Cardiolipin Biosynthesis CL(18:0/18:3(6Z,9Z,12Z)/20:0/20:0) (SMP0081446, PW082462)

Organism: Arabidopsis thaliana
Category: Metabolic

Description
Cardiolipin (CL) is an important component of the inner mitochondrial membrane, and it is essential for the optimal function of numerous enzymes that are involved in mitochondrial energy metabolism (Wikipedia). Cardiolipin biosynthesis occurs mainly in the mitochondria. All membrane-localized enzymes are coloured dark green in the image. First, dihydroxyacetone phosphate (or glycerone phosphate) from glycolysis is used by the chloroplastic enzyme glycerol-3-phosphate dehydrogenase [NAD(+)] to synthesize sn-glycerol 3-phosphate. Second, the mitochondrial enzyme glycerol-3-phosphate acyltransferase esterifies an acyl-group to the sn-1 position of sn-glycerol 3-phosphate to form 1-acyl-sn-glycerol 3-phosphate (lysophosphatidic acid or LPA). Third, the enzyme 1-acyl-sn-glycerol-3-phosphate acyltransferase converts LPA into phosphatidic acid (PA or 1,2-diacyl-sn-glycerol 3-phosphate) by esterifying an acyl-group to the sn-2 position of the glycerol backbone. PA is then transferred to the inner mitochondrial membrane to continue cardiolipin synthesis. Fourth, magnesium-dependent phosphatidate cytidylyltransferase catalyzes the conversion of PA into CDP-diacylglycerol. Fifth, CDP-diacylglycerol--glycerol-3-phosphate 3-phosphatidyltransferase synthesizes phosphatidylglycerophosphate (PGP). Sixth, phosphatidylglycerophosphatase and protein-tyrosine phosphatase dephosphorylates PGP to form phosphatidylglycerol (PG). Last, cardiolipin synthase catalyzes the synthesis of cardiolipin by transferring a phosphatidyl group from a second CDP-diacylglycerol to PG. It requires a divalent metal cation cofactor.

Reactions
1. NADH + Dihydroxyacetone phosphate + Hydrogen Ion => NAD + Glycerol 3-phosphate; catalysed by Glycerol-3-phosphate dehydrogenase [NAD(+)], chloroplastic (DHAPRD)
2. Stearoyl-CoA + Glycerol 3-phosphate => Coenzyme A + LPA(18:0/0:0); catalysed by glycerol-3-phosphate acyltransferase 1 (GPAT1)
3. LPA(18:0/0:0) + gamma-Linolenoyl-CoA => Coenzyme A + PA(18:0/18:3(6Z,9Z,12Z)); catalysed by 1-acyl-sn-glycerol-3-phosphate acyltransferase 3 (LPAT3)
4. Transport: PA(18:0/18:3(6Z,9Z,12Z)) [Mitochondrial Outer Membrane] => PA(18:0/18:3(6Z,9Z,12Z)) [Mitochondrial Inner Membrane]
5. PA(18:0/18:3(6Z,9Z,12Z)) + Cytidine triphosphate => CDP-DG(18:0/18:3(6Z,9Z,12Z)) + Pyrophosphate; catalysed by Phosphatidate cytidylyltransferase 1 (CDS1); EC 2.7.7.41
6. CDP-DG(18:0/18:3(6Z,9Z,12Z)) + Glycerol 3-phosphate => Cytidine monophosphate + PGP(18:0/18:3(6Z,9Z,12Z)); catalysed by CDP-diacylglycerol--glycerol-3-phosphate 3-phosphatidyltransferase 1, chloroplastic (PGP1); EC 2.7.8.5
7. Water + PGP(18:0/18:3(6Z,9Z,12Z)) => Phosphate + PG(18:0/18:3(6Z,9Z,12Z)); catalysed by Putative dual specificity protein phosphatase DSP8 (AT2G35680)
8. CDP-DG(20:0/20:0) + PG(18:0/18:3(6Z,9Z,12Z)) => Cytidine monophosphate + CL(18:0/18:3(6Z,9Z,12Z)/20:0/20:0); catalysed by Cardiolipin synthase (CMP-forming), mitochondrial (CLS)

Linked pathways
Glycolysis via Dihydroxyacetone phosphate

Proteins
Cardiolipin synthase (CMP-forming), mitochondrial (CLS, Q93YW7); Phosphatidate cytidylyltransferase 1 (CDS1, O04928); 1-acyl-sn-glycerol-3-phosphate acyltransferase 3 (LPAT3, Q9SYC8); Putative dual specificity protein phosphatase DSP8 (AT2G35680, Q9ZQP1); glycerol-3-phosphate acyltransferase 1 (GPAT1, Q9SHJ5); CDP-diacylglycerol--glycerol-3-phosphate 3-phosphatidyltransferase 1, chloroplastic (PGP1, O80952); Glycerol-3-phosphate dehydrogenase [NAD(+)] 1, chloroplastic (DHAPRD, Q9SCX9)

Metabolites
CDP-DG(18:0/18:3(6Z,9Z,12Z)); CDP-DG(20:0/20:0); CL(18:0/18:3(6Z,9Z,12Z)/20:0/20:0); Coenzyme A; Cytidine monophosphate; Cytidine triphosphate; Dihydroxyacetone phosphate; Glycerol 3-phosphate; Hydrogen Ion; LPA(18:0/0:0); NAD; NADH; PA(18:0/18:3(6Z,9Z,12Z)); PG(18:0/18:3(6Z,9Z,12Z)); PGP(18:0/18:3(6Z,9Z,12Z)); Phosphate; Pyrophosphate; Stearoyl-CoA; Water; gamma-Linolenoyl-CoA